One subsystem of Path2Models BMID000000142421, a genome-scale metabolic model of Enterobacter aerogenes EA1509E: 2 reactions and 4 genes.
The model assigns no subsystems; reactions are grouped by the KEGG pathway of their KEGG reaction, so a group may be only a fragment of its pathway. Arrows are two-way because the pipeline did not curate directions.

reaction | equation | compartment | EC | gene rule | PMID
1-hydroxymethylnaphthalene:NAD+ oxidoreductase | H(+) + NADH(2-) + 1-naphthaldehyde ⇌ (1-naphthyl)methanol + NAD(+) | intracellular | 1.1.1.1 | ST548_p4289 or ST548_p6530 or ST548_p7127 or ST548_p7242 | -
(2-naphthyl)methanol:NAD+ oxidoreductase | H(+) + NADH(2-) + 2-naphthaldehyde ⇌ (2-naphthyl)methanol + NAD(+) | intracellular | 1.1.1.1, 1.1.1.90 | ST548_p4289 or ST548_p6530 or ST548_p7127 or ST548_p7242 | -

Genes: ST548_p4289, ST548_p6530, ST548_p7127, ST548_p7242

Subsystem: Naphthalene degradation